One subsystem of HS_578T (SysBioChalmers/EnzymeConstrained_humanModels), a genome-scale metabolic model of Homo sapiens: 12 reactions and 5 genes.

1. Stearoyl Coenzyme A 9-Desaturase, EC 1.14.19.1
   H+ + myristoyl-CoA + NADPH + O2 → (9E)-tetradecenoyl-CoA + 2 H2O + NADP+  (cytosol)
   Genes: SCD or SCD5

2. Stearoyl Coenzyme A 9-Desaturase, EC 1.14.19.1
   H+ + myristoyl-CoA + NADPH + O2 → (7Z)-tetradecenoyl-CoA + 2 H2O + NADP+  (cytosol)
   Genes: SCD or SCD5

3. Stearoyl Coenzyme A 9-Desaturase, EC 1.14.19.1
   H+ + myristoyl-CoA + NADPH + O2 → 5-tetradecenoyl-CoA + 2 H2O + NADP+  (cytosol)
   Genes: SCD or SCD5

4. HMR_2286, EC 1.14.19.1
   H+ + NADPH + O2 + palmitoyl-CoA → 2 H2O + NADP+ + palmitoleoyl-CoA  (cytosol)
   Genes: SCD or SCD5

5. Stearoyl Coenzyme A 9-Desaturase, EC 1.14.19.1
   H+ + NADPH + O2 + palmitoyl-CoA → 7-hexadecenoyl-CoA + 2 H2O + NADP+  (cytosol)
   Genes: SCD or SCD5

6. Stearoyl Coenzyme A 9-Desaturase, EC 1.14.19.1
   H+ + NADPH + O2 + stearoyl-CoA → (13Z)-octadecenoyl-CoA + 2 H2O + NADP+  (cytosol)
   Genes: SCD or SCD5

7. Stearoyl Coenzyme A 9-Desaturase, EC 1.14.19.1
   H+ + NADPH + O2 + stearoyl-CoA → cis-vaccenoyl-CoA + 2 H2O + NADP+  (cytosol)
   Genes: SCD or SCD5

8. HMR_2294, EC 1.14.19.1
   H+ + NADPH + O2 + stearoyl-CoA → 2 H2O + NADP+ + oleoyl-CoA  (cytosol)
   Genes: SCD or SCD5

9. HMR 2359, EC 1.14.19.-
   H+ + NADPH + O2 + oleoyl-CoA → (6Z,9Z)-octadecadienoyl-CoA + 2 H2O + NADP+  (cytosol)
   Genes: FADS2 or FADS1 or FADS3

10. Stearoyl Coenzyme A 9-Desaturase, EC 1.14.19.1
   H+ + NADPH + O2 + stearoyl-CoA → (9E)-octadecenoyl-CoA + 2 H2O + NADP+  (cytosol)
   Genes: SCD or SCD5

11. Stearoyl Coenzyme A 9-Desaturase, EC 1.14.19.1
   H+ + NADPH + O2 + stearoyl-CoA → (7Z)-octadecenoyl-CoA + 2 H2O + NADP+  (cytosol)
   Genes: SCD or SCD5

12. HMR 2365, EC 1.14.19.-
   (8Z,11Z)-eicosadienoyl-CoA + H+ + NADPH + O2 → (5Z,8Z,11Z)-eicosatrienoyl-CoA + 2 H2O + NADP+  (cytosol)
   Genes: FADS2 or FADS1 or FADS3

Genes: SCD, SCD5, FADS2, FADS1, FADS3

Subsystem: Fatty acid desaturation (even-chain)